Lactobacillus sp. HMSC073B09 (Tjmoutinho/Lactobacillus): Citrate cycle (TCA cycle)
Organism: Lactobacillus sp. HMSC073B09
3 reactions and 2 genes.
The model file names no subsystems; reactions are grouped by the subsystem or pathway that their identifiers have in BiGG, VMH, KEGG or MetaCyc, so a group may be only a fragment of its pathway.

1. (S)-malate hydro-lyase (fumarate-forming) (rxn00799_c), EC 4.2.1.2
   L-Malate <=> H2O + Fumarate  (cytosol)
   Genes: 1739438_._3_._peg_._2569

2. 3-Carboxy-1-hydroxypropyl-ThPP:lipoamde (rxn02376_c), EC 1.2.4.2
   Lipoamide + 3-Carboxy-1-hydroxypropyl-ThPP <=> TPP + S-Succinyldihydrolipoamide  (cytosol)
   Genes: 1739438_._3_._peg_._100

3. 2-Oxoglutarate:Thiamin diphosphate 2-oxidoreductase(decarboxylating (rxn00441_c), EC 1.2.4.2
   2-Oxoglutarate + TPP + H+ => CO2 + 3-Carboxy-1-hydroxypropyl-ThPP  (cytosol)
   Genes: 1739438_._3_._peg_._100